A KEGG organism pathway
Organism: Achromobacter sp. AONIH1 (Prokaryotes > Bacteria > Betaproteobacteria > Achromobacter)
Projected from a reference pathway through KEGG orthologs, so not all of it need apply to this organism.

[Reaction sequence 1]
Step 1: 5-Phospho-alpha-D-ribose 1-diphosphate <=> 1-(5-Phospho-D-ribosyl)-ATP. 1-(5-Phospho-D-ribosyl)-ATP + Diphosphate <=> ATP + 5-Phospho-alpha-D-ribose 1-diphosphate (R01071, EC 2.4.2.17). Catalysed by ATP phosphoribosyltransferase: C2U31_05915; ATP phosphoribosyltransferase regulatory subunit: C2U31_25345.
Step 2: 1-(5-Phospho-D-ribosyl)-ATP => Phosphoribosyl-AMP. 1-(5-Phospho-D-ribosyl)-ATP + H2O <=> Phosphoribosyl-AMP + Diphosphate (R04035, EC 3.6.1.31). Catalysed by phosphoribosyl-ATP pyrophosphohydrolase: C2U31_05875.
Step 3: Phosphoribosyl-AMP => 5-(5-Phospho-D-ribosylaminoformimino)-1-(5-phosphoribosyl)-imidazole-4-carboxamide. Phosphoribosyl-AMP + H2O <=> 5-(5-Phospho-D-ribosylaminoformimino)-1-(5-phosphoribosyl)-imidazole-4-carboxamide (R04037, EC 3.5.4.19). Catalysed by phosphoribosyl-AMP cyclohydrolase: C2U31_05880.
Step 4: 5-(5-Phospho-D-ribosylaminoformimino)-1-(5-phosphoribosyl)-imidazole-4-carboxamide <=> N-(5'-Phospho-D-1'-ribulosylformimino)-5-amino-1-(5''-phospho-D-ribosyl)-4-imidazolecarboxamide (R04640, EC 5.3.1.16). Catalysed by phosphoribosylformimino-5-aminoimidazole carboxamide ribotide isomerase: hisA (C2U31_05890).
Step 5: N-(5'-Phospho-D-1'-ribulosylformimino)-5-amino-1-(5''-phospho-D-ribosyl)-4-imidazolecarboxamide => D-erythro-1-(Imidazol-4-yl)glycerol 3-phosphate. N-(5'-Phospho-D-1'-ribulosylformimino)-5-amino-1-(5''-phospho-D-ribosyl)-4-imidazolecarboxamide + L-Glutamine <=> D-erythro-1-(Imidazol-4-yl)glycerol 3-phosphate + 1-(5'-Phosphoribosyl)-5-amino-4-imidazolecarboxamide + L-Glutamate (R04558, EC 4.3.2.10). Catalysed by imidazole glycerol-phosphate synthase subunit HisF: C2U31_05885; imidazole glycerol-phosphate synthase subunit HisH: C2U31_05895.
Step 6: D-erythro-1-(Imidazol-4-yl)glycerol 3-phosphate => 3-(Imidazol-4-yl)-2-oxopropyl phosphate. D-erythro-1-(Imidazol-4-yl)glycerol 3-phosphate <=> 3-(Imidazol-4-yl)-2-oxopropyl phosphate + H2O (R03457, EC 4.2.1.19). Catalysed by imidazoleglycerol-phosphate dehydratase: C2U31_05900.
Step 7: 3-(Imidazol-4-yl)-2-oxopropyl phosphate <=> L-Histidinol phosphate. L-Histidinol phosphate + 2-Oxoglutarate <=> 3-(Imidazol-4-yl)-2-oxopropyl phosphate + L-Glutamate (R03243, EC 2.6.1.9). Catalysed by histidinol-phosphate aminotransferase: C2U31_25370, C2U31_14175, C2U31_05905.
Step 8: L-Histidinol phosphate => L-Histidinol. L-Histidinol phosphate + H2O <=> L-Histidinol + Orthophosphate (R03013, EC 3.1.3.15). Catalysed by histidinol-phosphatase: hisN (C2U31_04600).
Step 9: L-Histidinol => L-Histidinal. L-Histidinol + NAD+ <=> L-Histidinal + NADH + H+ (R03012, EC 1.1.1.23). Catalysed by histidinol dehydrogenase: hisD (C2U31_05910).
Step 10: L-Histidinal => L-Histidine. L-Histidinal + H2O + NAD+ <=> L-Histidine + NADH + H+ (R01163, EC 1.1.1.23). Catalysed by histidinol dehydrogenase: hisD.

[Reaction sequence 2 (genes listed for only part of it)]
Step 1: L-Histidine => Urocanate. L-Histidine <=> Urocanate + Ammonia (R01168, EC 4.3.1.3). Catalysed by histidine ammonia-lyase: hutH (C2U31_06435).
Step 2: Urocanate => 4-Imidazolone-5-propanoate. 4-Imidazolone-5-propanoate <=> Urocanate + H2O (R02914, EC 4.2.1.49). Catalysed by urocanate hydratase: hutU (C2U31_06425).
Step 3: 4-Imidazolone-5-propanoate => N-Formimino-L-glutamate. 4-Imidazolone-5-propanoate + H2O <=> N-Formimino-L-glutamate (R02288, EC 3.5.2.7). Catalysed by imidazolonepropionase: C2U31_06445.
Step 4: N-Formimino-L-glutamate => N-Formyl-L-glutamate. Reaction R02286. No gene is listed for this step.
Step 5: N-Formyl-L-glutamate => L-Glutamate. N-Formyl-L-glutamate + H2O <=> Formate + L-Glutamate (R00525, EC 3.5.1.68). Catalysed by N-formylglutamate deformylase: hutG (C2U31_17350).
* Alternative to steps 4-5: N-Formimino-L-glutamate => L-Glutamate. N-Formimino-L-glutamate + H2O <=> L-Glutamate + Formamide (R02285, EC 3.5.3.8). Catalysed by formiminoglutamase: C2U31_18535.

[Further reactions]
* L-Histidine => Hercynine. L-Histidine + 3 S-Adenosyl-L-methionine + H+ <=> Hercynine + 3 S-Adenosyl-L-homocysteine (R01169, EC 2.1.1.44). Catalysed by L-histidine Nalpha-methyltransferase: egtD (C2U31_15315).
* Imidazole-4-acetaldehyde => Imidazole-4-acetate. Imidazole-4-acetaldehyde + NAD+ + H2O <=> Imidazole-4-acetate + NADH + H+ (R04065, EC 1.2.1.3). Catalysed by aldehyde dehydrogenase (NAD+): C2U31_17420, C2U31_10375.

This pathway is Histidine metabolism - Achromobacter sp. AONIH1.
KEGG pathway achr00340
Class: Metabolism > Amino acid metabolism

[Modules complete in this genome]
* Histidine biosynthesis, PRPP => histidine (M00026)
* Histidine degradation, histidine => N-formiminoglutamate => glutamate (M00045)
